AGORA2 Staphylococcus aureus M0216: Pyrimidine catabolism
Organism: Staphylococcus aureus M0216
10 reactions and 4 genes.

- dCMP + H2O + H+ <=> dUMP + Ammonium in the cytosol. DCMP Deaminase (EC 3.5.4.12), encoded by UGG_RS09235.
- dUMP + H2O => Deoxyuridine + phosphate in the cytosol. 5-Nucleotidase (dUMP) (EC 3.1.3.5, 3.1.3.89), encoded by UGG_RS15120.
- H2O + UMP => phosphate + Uridine in the cytosol. 5-Nucleotidase (UMP) (EC 3.1.3.5), encoded by UGG_RS15120.
- phosphate + Uridine <=> alpha-D-Ribose 1-phosphate + uracil in the cytosol. Pyrimidine-Nucleoside Phosphorylase (Uracil) (EC 2.4.2.2, 2.4.2.3), encoded by UGG_RS12180.
- cytosine + alpha-D-Ribose 1-phosphate <=> Cytidine + phosphate in the cytosol. pyrimidine nucleoside phosphorylase cytosine (EC 2.4.2.2), encoded by UGG_RS12180.
- Cytidine + H2O + H+ => Ammonium + Uridine in the cytosol. Cytidine Deaminase (EC 3.5.4.5), encoded by UGG_RS09135.
- dCMP + H2O => Deoxycytidine + phosphate in the cytosol. 5-Nucleotidase (dCMP) (EC 3.1.3.5, 3.1.3.89), encoded by UGG_RS15120.
- Deoxycytidine + H2O + H+ => Deoxyuridine + Ammonium in the cytosol. Deoxycytidine Deaminase (EC 3.5.4.5), encoded by UGG_RS09135.
- CMP + H2O => Cytidine + phosphate in the cytosol. 5-Nucleotidase (CMP) (EC 3.1.3.5, 3.1.3.91), encoded by UGG_RS15120.
- dTMP + H2O => phosphate + Thymidine in the cytosol. 5-Nucleotidase (dTMP) (EC 3.1.3.35, 3.1.3.5, 3.1.3.89), encoded by UGG_RS15120.

Genes: UGG_RS09135, UGG_RS09235, UGG_RS15120, UGG_RS12180